AGORA2 Alistipes sp cv1 ERR1022444: CoA synthesis
Organism: Alistipes sp cv1 ERR1022444
11 reactions and 15 genes.

reaction | equation | compartment | EC | gene rule | PMID
acyl-carrier protein synthase | apoprotein + CoA → acyl carrier protein + H+ + adenosine 3,5-bismonophosphate(4-) | cytosol | 2.7.8.7 | Alistipes_sp_cv1_ERR1022444.RAST.CDS.725 | -
3-methyl-2-oxobutanoate hydroxymethyltransferase | 3-methyl-2-oxobutanoate + H2O + 5,10-Methylenetetrahydrofolate → 2-Dehydropantoate + 5,6,7,8-Tetrahydrofolate | cytosol | 2.1.2.11 | Alistipes_sp_cv1_ERR1022444.RAST.CDS.4608 | -
2 dehydropantoate 2 reductase | 2-Dehydropantoate + H+ + NADPH ⇌ NADP+ + (R)-Pantoate | cytosol | 1.1.1.169 | Alistipes_sp_cv1_ERR1022444.RAST.CDS.2443 or Alistipes_sp_cv1_ERR1022444.RAST.CDS.4240 or Alistipes_sp_cv1_ERR1022444.RAST.CDS.6112 or Alistipes_sp_cv1_ERR1022444.RAST.CDS.142 | -
pantothenate synthase | beta-alanine + ATP + (R)-Pantoate → AMP + H+ + (R)-Pantothenate + Diphosphate | cytosol | 6.3.2.1 | Alistipes_sp_cv1_ERR1022444.RAST.CDS.1205 | -
Pantothenate Kinase | ATP + (R)-Pantothenate → D-4-Phosphopantothenate + ADP + H+ | cytosol | 2.7.1.33 | Alistipes_sp_cv1_ERR1022444.RAST.CDS.3339 or Alistipes_sp_cv1_ERR1022444.RAST.CDS.1359 or Alistipes_sp_cv1_ERR1022444.RAST.CDS.3914 | -
Phosphopantothenate-Cysteine Ligase | D-4-Phosphopantothenate + ATP + L-cysteine → N-((R)-4-Phosphopantothenoyl)-L-cysteine + AMP + H+ + Diphosphate | cytosol | 6.3.2.-, 6.3.2.5 | Alistipes_sp_cv1_ERR1022444.RAST.CDS.1361 or Alistipes_sp_cv1_ERR1022444.RAST.CDS.449 | -
Phosphopantothenoylcysteine Decarboxylase | N-((R)-4-Phosphopantothenoyl)-L-cysteine + H+ → CO2 + Pantetheine 4-phosphate | cytosol | 4.1.1.36 | Alistipes_sp_cv1_ERR1022444.RAST.CDS.449 or Alistipes_sp_cv1_ERR1022444.RAST.CDS.1361 | -
Phosphopantetheine Adenylyltransferase (Ec 2.7.7.3) | ATP + H+ + Pantetheine 4-phosphate → Dephospho-CoA + Diphosphate | cytosol | - | Alistipes_sp_cv1_ERR1022444.RAST.CDS.5509 or Alistipes_sp_cv1_ERR1022444.RAST.CDS.1489 | -
Dephospho Coenzyme A Kinase | ATP + Dephospho-CoA → ADP + CoA + H+ | cytosol | 2.7.1.24 | Alistipes_sp_cv1_ERR1022444.RAST.CDS.5325 | -
ATP:Pantothenate 4-Phosphotransferase | ATP + pantetheine ⇌ ADP + H+ + Pantetheine 4-phosphate | cytosol | 2.7.1.33 | Alistipes_sp_cv1_ERR1022444.RAST.CDS.3339 or Alistipes_sp_cv1_ERR1022444.RAST.CDS.3914 or Alistipes_sp_cv1_ERR1022444.RAST.CDS.1359 | -
(R)-4-Phosphopantothenate:L-Cysteine Ligase Ec:6.3.2.5 | D-4-Phosphopantothenate + CTP + L-cysteine → N-((R)-4-Phosphopantothenoyl)-L-cysteine + CMP + H+ + Diphosphate | cytosol | 6.3.2.5 | Alistipes_sp_cv1_ERR1022444.RAST.CDS.449 or Alistipes_sp_cv1_ERR1022444.RAST.CDS.1361 | -